mbry_add_from_modelseed_4 (xinlia/BuildGEM): genome-scale metabolic model of Methylocystis bryophila
File mbry_add_from_modelseed_4.xml in the GitHub repository xinlia/BuildGEM.

The model has 1154 reactions, 1184 metabolites and 0 genes. Metabolites by compartment: cytosol 1080, extracellular space 104.
The model file names no subsystems; reactions are grouped by the subsystem or pathway that their identifiers have in BiGG, VMH, KEGG or MetaCyc, so a group may be only a fragment of its pathway.

Subsystems (reactions, genes):
- Transport: 121, 0
- Exchange and demand reactions: 109, 0
- Purine metabolism: 63, 0
- Porphyrin and chlorophyll metabolism: 46, 0
- Fatty acid biosynthesis: 44, 0
- Pyrimidine metabolism: 36, 0
- Arginine and proline metabolism: 30, 0
- Glycolysis / Gluconeogenesis: 25, 0
- Valine, leucine and isoleucine degradation: 25, 0
- Glycine, serine and threonine metabolism: 24, 0
- Cysteine and methionine metabolism: 24, 0
- Glycerophospholipid metabolism: 23, 0
- Folate biosynthesis: 20, 0
- Aminoacyl-tRNA biosynthesis: 20, 0
- Phenylalanine, tyrosine and tryptophan biosynthesis: 18, 0
- Glyoxylate and dicarboxylate metabolism: 17, 0
- Alanine, aspartate and glutamate metabolism: 16, 0
- Tryptophan metabolism: 16, 0
- Reactions with no subsystem: 15, 0
- Valine, leucine and isoleucine biosynthesis: 15, 0
- Nicotinate and nicotinamide metabolism: 15, 0
- Biotin metabolism: 15, 0
- Fatty acid elongation: 14, 0
- Tyrosine metabolism: 14, 0
- Lipopolysaccharide biosynthesis: 14, 0
- One carbon pool by folate: 14, 0
- Pyruvate metabolism: 13, 0
- Citrate cycle (TCA cycle): 12, 0
- Pentose phosphate pathway: 12, 0
- Terpenoid backbone biosynthesis: 12, 0
- Methane metabolism: 12, 0
- Lysine biosynthesis: 11, 0
- Histidine metabolism: 11, 0
- Amino sugar and nucleotide sugar metabolism: 11, 0
- Pantothenate and CoA biosynthesis: 11, 0
- Sulfur metabolism: 11, 0
- Fructose and mannose metabolism: 10, 0
- Thiamine metabolism: 10, 0
- Carotenoid biosynthesis: 10, 0
- Starch and sucrose metabolism: 9, 0
- Phenylalanine metabolism: 9, 0
- Glutathione metabolism: 9, 0
- Riboflavin metabolism: 9, 0
- Vitamin B6 metabolism: 9, 0
- Galactose metabolism: 8, 0
- Ubiquinone and other terpenoid-quinone biosynthesis: 8, 0
- Selenocompound metabolism: 8, 0
- Nitrogen metabolism: 8, 0
- Fatty Acid Degradation: 7, 0
- Geraniol degradation: 7, 0
- Chlorocyclohexane and chlorobenzene degradation: 7, 0
- Streptomycin biosynthesis: 7, 0
- Peptidoglycan biosynthesis: 7, 0
- Chloroalkane and chloroalkene degradation: 7, 0
- Propanoate metabolism: 7, 0
- Limonene and pinene degradation: 7, 0
- Glycerolipid metabolism: 6, 0
- beta-Alanine metabolism: 5, 0
- Cyanoamino acid metabolism: 5, 0
- Toluene degradation: 5, 0
- Butanoate metabolism: 4, 0
- Lysine degradation: 4, 0
- Benzoate degradation: 4, 0
- Sphingolipid metabolism: 4, 0
- Aminobenzoate degradation: 4, 0
- Carbon fixation in photosynthetic organisms: 4, 0
- Synthesis and degradation of ketone bodies: 3, 0
- D-Glutamine and D-glutamate metabolism: 3, 0
- Inositol phosphate metabolism: 3, 0
- molybdenum cofactor biosynthesis: 3, 0
- Pentose and glucuronate interconversions: 2, 0
- fatty acid elongation -- saturated: 2, 0
- Fluorobenzoate degradation: 2, 0
- Taurine and hypotaurine metabolism: 2, 0
- D-Alanine metabolism: 2, 0
- Naphthalene degradation: 2, 0
- Styrene degradation: 2, 0
- Caprolactam degradation: 2, 0
- heterolactic fermentation: 1, 0
- Ascorbate and aldarate metabolism: 1, 0
- S-methyl-5-thio-alpha-D-ribose 1-phosphate degradation II: 1, 0
- Carbon fixation pathways in prokaryotes: 1, 0
- C5-Branched dibasic acid metabolism: 1, 0
- Butirosin and neomycin biosynthesis: 1, 0
- superpathway of branched chain amino acid biosynthesis: 1, 0
- Phenylpropanoid biosynthesis: 1, 0
- ATP biosynthesis: 1, 0

Biomass reaction GramNegativeBiomass auto biomass: 0.00280616 2-Demethylmenaquinone 8 + 0.00280616 K+ + 0.00280616 Menaquinone 8 + 0.0250106 Peptidoglycan polymer (n subunits) + 0.00280616 Mg + RNA transcription + 0.0311453 Stearoylcardiolipin (B. subtilis) + 0.00280616 Zn2+ + DNA replication + Protein biosynthesis + 0.0311453 phosphatidylethanolamine dioctadecanoyl + 0.0311453 Phosphatidylglycerol dioctadecanoyl + 0.00280616 Cu2+ + 0.00280616 Spermidine + 0.0250106 core oligosaccharide lipid A + 0.00280616 Ca2+ + 0.00280616 Ubiquinone-8 + 0.00280616 Mn2+ + 0.285438 L-Lysine + 0.00280616 FMN + 0.179456 L-Serine + 40.1102 ATP + 0.00280616 BIOT + 0.427934 L-Alanine + 0.00280616 GSH + 0.00280616 fe3 + 0.00280616 5-Methyltetrahydrofolate + 0.0472019 L-Tryptophan + 0.00280616 Sulfate + 0.211073 L-Threonine + 0.0250106 Bactoprenyl diphosphate + 0.0908319 UTP + 0.00280616 Fe2+ + 0.00280616 Riboflavin + 0.00280616 S-Adenosyl-L-methionine + 0.184355 L-Proline + 0.135407 GTP + 0.375389 L-Leucine + 0.00280616 10-Formyltetrahydrofolate + 0.00280616 CoA + 0.0761465 L-Cysteine + 0.00280616 ACP + 0.0202474 dCTP + 0.352233 L-Valine + 0.00280616 Putrescine + 0.00280616 UDP-N-acetylglucosamine + 0.200831 L-Asparagine + 0.00280616 Calomide + 0.219088 L-Glutamine + 0.154519 L-Phenylalanine + 0.219088 L-Glutamate + 0.246697 L-Arginine + 0.120677 L-Tyrosine + 35.5403 H2O + 0.00280616 NADP + 0.0202474 dGTP + 0.50987 Glycine + 0.00280616 Heme + 0.00280616 Pyridoxal phosphate + 0.127801 L-Methionine + 0.00280616 Tetrahydrofolate + 0.0117896 TTP + 0.200831 L-Aspartate + 0.00280616 NAD + 0.0792636 L-Histidine + 0.00280616 Siroheme + 0.241799 L-Isoleucine + 0.00280616 TPP + 0.00280616 Cl- + 0.0117896 dATP + 0.0841036 CTP + 0.00280616 FAD + 0.00280616 Co2+ => Biomass + 0.0250106 Peptidoglycan polymer (n-1 subunits) + 40 H+ + 40 ADP + 39.9972 Phosphate + 0.00280616 apo-ACP + 0.00280616 Dimethylbenzimidazole + 0.484592 PPi + 0.00280616 Cobinamide